One subsystem of 936548.0 (lanl/friendlyNets), a genome-scale metabolic model of Actinomyces sp. ICM47: 22 reactions and 11 genes.
The model file names no subsystems; reactions are grouped by the subsystem or pathway that their identifiers have in BiGG, VMH, KEGG or MetaCyc, so a group may be only a fragment of its pathway.

1. Uroporphyrinogen I carboxy-lyase, EC 4.1.1.37
   UroporphyrinogenI + 4 H+ => CoproporphyrinogenI + 4 CO2  (cytosol)
   Genes: EJG15491.1

2. 5-aminolevulinate hydro-lyase (adding 5-aminolevulinate and cyclizing; porphobilinogen-forming), EC 4.2.1.24
   2 5-Aminolevulinate => 2 H2O + H+ + Porphobilinogen  (cytosol)
   Genes: EJG15988.1

3. porphobilinogen:(4-[2-carboxyethyl]-3-[carboxymethyl]pyrrol-2-yl)methyltransferase (hydrolysing), EC 2.5.1.61, 4.3.1.8
   4 Porphobilinogen + H2O => Hydroxymethylbilane + 4 NH3  (cytosol)
   Genes: EJG15458.1 or EJG15987.1

4. Hydroxymethylbilane hydro-lyase(cyclizing), EC 4.2.1.75
   Hydroxymethylbilane <=> UroporphyrinogenIII + H2O  (cytosol)
   Genes: EJG15974.1

5. Uroporphyrinogen-III carboxy-lyase, EC 4.1.1.37
   4 H+ + UroporphyrinogenIII => CoproporphyrinogenIII + 4 CO2  (cytosol)
   Genes: EJG15491.1

6. Coproporphyrinogen:oxygen oxidoreductase(decarboxylating), EC 1.3.3.3
   O2 + 2 H+ + CoproporphyrinogenIII => 2 H2O + 2 CO2 + ProtoporphyrinogenIX  (cytosol)

7. Protoporphyrinogen-IX:oxygen oxidoreductase, EC 1.3.3.4
   2 ProtoporphyrinogenIX + 3 O2 => 2 Protoporphyrin + 6 H2O  (cytosol)
   Genes: EJG15457.1 or EJG15493.1

8. protoheme ferro-lyase (protoporphyrin-forming), EC 4.99.1.1
   Protoporphyrin + Fe2+ <=> Heme + 2 H+  (cytosol)
   Genes: EJG15956.1

9. protoporphyrinogen oxidase, EC 1.3.3.4
   3 O2 + ProtoporphyrinogenIX <=> 3 H2O2 + Protoporphyrin  (cytosol)
   Genes: EJG15457.1 or EJG15493.1

10. S-Adenosyl-L-methionine:uroporphyrin-III C-methyltransferase, EC 2.1.1.107
   2 S-Adenosyl-L-methionine + UroporphyrinogenIII => 2 S-Adenosyl-homocysteine + H+ + Precorrin 2  (cytosol)

11. S-Adenosyl-L-methionine:uroporphyrin-III C-methyltransferase, EC 1.3.1.76
   Precorrin 2 + NAD => Sirohydrochlorin + NADH + 2 H+  (cytosol)

12. S-Adenosyl-L-methionine:uroporphyrin-III C-methyltransferase, EC 4.99.1.4
   Sirohydrochlorin + Fe2+ => 2 H+ + Siroheme  (cytosol)

13. (S)-4-Amino-5-oxopentanoate 4,5-aminomutase, EC 5.4.3.8
   5-Aminolevulinate <=> L-Glutamate1-semialdehyde  (cytosol)
   Genes: EJG15980.1

14. L-glutamate-semialdehyde: NADP+ oxidoreductase(L-glutamyl-tRNA(Glu)-forming), EC 1.2.1.70
   NADPH + H+ + L-Glutamyl-tRNA-Glu <=> NADP + L-Glutamate1-semialdehyde + tRNA-Glu  (cytosol)
   Genes: EJG15490.1

15. L-Glutamate:tRNA(Glu) ligase (AMP-forming), EC 6.1.1.17, 6.1.1.24
   tRNA-Glu + ATP + L-Glutamate => L-Glutamyl-tRNA-Glu + PPi + AMP + H+  (cytosol)
   Genes: EJG16015.1 or EJG16015.1

16. ATP:cobinamide Cobeta-adenosyltransferase, EC 2.5.1.17
   ATP + H+ + Cobinamide => Triphosphate + Adenosyl cobinamide  (cytosol)

17. Adenosyl cobinamide kinase, EC 2.7.1.156
   Adenosyl cobinamide + ATP => Adenosyl cobinamide phosphate + ADP + H+  (cytosol)

18. Adenosyl cobinamide phosphate guanyltransferase, EC 2.7.7.62
   GTP + Adenosyl cobinamide phosphate => Adenosylcobinamide-GDP + PPi + H+  (cytosol)

19. Adenosylcobalamin 5'-phosphate synthase, EC 2.7.8.26
   alpha-Ribazole + Adenosylcobinamide-GDP => H+ + GMP + Calomide  (cytosol)

20. Nicotinate-nucleotide:dimethylbenzimidazole phospho-D-ribosyltransferase, EC 2.4.2.21
   Nicotinate ribonucleotide + Dimethylbenzimidazole => H+ + Niacin + alpha-Ribazole 5'-phosphate  (cytosol)

21. alpha-ribazole 5-phosphate phosphatase, EC 3.1.3.73
   alpha-Ribazole 5'-phosphate + H2O => alpha-Ribazole + Phosphate  (cytosol)

22. 7(1)-hydroxychlorophyll-a:NADP+ oxidoreductase, EC 1.1.1.294
   7(1)-Hydroxychlorophyll a + NADP => Chlorophyll b + NADPH + H+  (cytosol)

Genes: EJG15491.1, EJG15458.1, EJG15987.1, EJG15974.1, EJG16015.1, EJG15988.1, EJG15980.1, EJG15457.1, EJG15493.1, EJG15490.1, EJG15956.1

Subsystem: Porphyrin and chlorophyll metabolism